Pentose phosphate pathway in Streptococcus oralis ATCC 35037
Subsystem of AGORA2 Streptococcus oralis ATCC 35037, a genome-scale metabolic model of Streptococcus oralis ATCC 35037, version 2.01. It holds 17 reactions and 21 genes.

- beta-D-glucose 6-phosphate + NADP+ <-> 6-phospho-D-glucono-1,5-lactone + H+ + NADPH in the cytosol. beta-D-Glucose-6-phosphateNADP+ 1-oxoreductase (EC 1.1.1.49), encoded by 655813.4.1383_46.peg. MetaNetX MNXR2456.
- 6-phospho-D-glucono-1,5-lactone + H2O -> 6-Phospho-D-gluconate + H+ in the cytosol. 6-Phosphogluconolactonase (EC 3.1.1.31), encoded by 655813.4.1743_32.peg. Rhea 12559; KEGG R02035; MetaNetX MNXR102539.
- 6-Phospho-D-gluconate + NADP+ -> CO2 + NADPH + D-ribulose 5-phosphate(2-) in the cytosol. Phosphogluconate Dehydrogenase (EC 1.1.1.351, 1.1.1.44), encoded by 655813.4.938_18.peg. Rhea 10119; KEGG R01528; MetaNetX MNXR100389.
- D-ribulose 5-phosphate(2-) <-> D-xylulose 5-phosphate(2-) in the cytosol. Ribulose 5-Phosphate 3-Epimerase (EC 5.1.3.1), encoded by (HMPREF8579_RS02345 or rpe) or (EL140_RS01495 or HMPREF8579_RS02620). KEGG R01529; MetaNetX MNXR104083.
- alpha-D-Ribose 5-phosphate + D-xylulose 5-phosphate(2-) <-> Glyceraldehyde 3-phosphate + Sedoheptulose 7-phosphate in the cytosol. Transketolase (EC 2.2.1.1), encoded by 655813.4.417_42.peg. MetaNetX MNXR104868.
- 2-deoxy-D-ribose 5-phosphate(2-) <-> Acetaldehyde + Glyceraldehyde 3-phosphate in the cytosol. 2-Deoxy-D-ribose-5-phosphate acetaldehyde-lyase (EC 4.1.2.4), encoded by HMPREF8579_RS06655. MetaNetX MNXR50871.
- D-Erythrose 4-phosphate + D-xylulose 5-phosphate(2-) <-> D-Fructose 6-phosphate + Glyceraldehyde 3-phosphate in the cytosol. Transketolase (EC 2.2.1.1), encoded by 655813.4.417_42.peg. KEGG R01830; MetaNetX MNXR104869.
- ATP + Sedoheptulose 7-phosphate -> ADP + H+ + Sedoheptulose 1,7-bisphosphate in the cytosol. ATPSedoheptulose 7-phosphate 1-phosphotransferase (EC 2.7.1.11), encoded by HMPREF8579_RS04960. MetaNetX MNXR4174.
- Sedoheptulose 1,7-bisphosphate <-> Dihydroxyacetone phosphate + D-Erythrose 4-phosphate in the cytosol. Sedoheptulose 1,7-bisphosphate D-glyceraldehyde-3-phosphate-lyase (EC 4.1.2.13), encoded by HMPREF8579_RS03675. MetaNetX MNXR2186.
- alpha-D-Ribose 5-phosphate <-> D-ribulose 5-phosphate(2-) in the cytosol. Ribose-5-Phosphate Isomerase (EC 5.3.1.6), encoded by 655813.4.1674_39.peg. MetaNetX MNXR104084.
- D-Glucose 6-phosphate + NADP+ -> 6-phospho-D-glucono-1,5-lactone + H+ + NADPH in the cytosol. glucose 6-phosphate dehydrogenase, encoded by 655813.4.1383_46.peg.
- Sedoheptulose + ATP <-> Sedoheptulose 1-phosphate + ADP + H+ in the cytosol. ATP:Sedoheptulose 1-Phosphotransferase (EC 2.7.1.3), encoded by HMPREF8579_RS06675. KEGG R03819.
- alpha-D-Ribose 1-phosphate <-> alpha-D-Ribose 5-phosphate in the cytosol. Phosphopentomutase (EC 5.4.2.-, 5.4.2.2, 5.4.2.7), encoded by HMPREF8579_RS04765 or EL140_RS03720. MetaNetX MNXR103115.
- ATP + alpha-D-Ribose 5-phosphate <-> AMP + H+ + 5-Phospho-alpha-D-ribose 1-diphosphate in the cytosol. Phosphoribosylpyrophosphate Synthetase (EC 2.7.6.1), encoded by HMPREF8579_RS06135 or EL140_RS00145 or HMPREF8579_RS10525. MetaNetX MNXR103215.
- ATP + D-ribulose -> ADP + H+ + D-ribulose 5-phosphate(2-) in the cytosol. D-Ribulokinase (EC 2.7.1.47), encoded by HMPREF8579_RS03830 or thiM.
- NAD+ + xylitol <-> H+ + NADH + D-xylulose in the cytosol. Xylitol Dehydrogenase (D-Xyulose-Forming) (EC 1.1.1.9), encoded by HMPREF8579_RS05185. MetaNetX MNXR84426.
- 2-Deoxy-D-ribose 1-phosphate <-> 2-deoxy-D-ribose 5-phosphate(2-) in the cytosol. 2-Deoxy-D-Ribose 1-Phosphate 1, 5-Phosphomutase Ec:5.4.2.7, encoded by EL140_RS03720 or HMPREF8579_RS04765. MetaNetX MNXR4396.

Genes: HMPREF8579_RS06655, HMPREF8579_RS03675, 655813.4.1383_46.peg, 655813.4.938_18.peg, HMPREF8579_RS06675, HMPREF8579_RS04960, 655813.4.1743_32.peg, HMPREF8579_RS04765, EL140_RS03720, HMPREF8579_RS06135, EL140_RS00145, HMPREF8579_RS10525, HMPREF8579_RS03830, thiM, HMPREF8579_RS02345, rpe, EL140_RS01495, HMPREF8579_RS02620, 655813.4.1674_39.peg, 655813.4.417_42.peg, HMPREF8579_RS05185